Nucleotides in an organism or community that the file does not name
Subsystem of SRR9206088.asm1 (Gibbons-Lab/2021_microbiome_course_data), a genome-scale metabolic model of an organism or community that the file does not name. It holds 5 reactions and 2 genes.
The model file names no subsystems; reactions are grouped by the subsystem or pathway that their identifiers have in BiGG, VMH, KEGG or MetaCyc, so a group may be only a fragment of its pathway.

reaction | equation | compartment | EC | gene rule | PMID
ADKd: Adenylate kinase (d form) | DAMP + DATP <-> 2 DADP | cytosol | - | k141_36_278 | -
BPNT2: 3'-Phospho-5'-adenylyl sulfate 3'-phosphohydrolase | H2O + 3'-Phosphoadenylyl sulfate -> Adenosine 5'-phosphosulfate + Phosphate | cytosol | 3.1.3.7 | k141_8_34 | -
CPK1: Adenylate kinase | CMP + CTP <-> 2 CDP | cytosol | - | k141_36_278 | -
CYTK2_1: Adenylate kinase | CTP + DCMP <-> CDP + DCDP | cytosol | - | k141_36_278 | -
SADT: Sulfate adenylyltransferase | ATP + H+ + Sulfate -> Adenosine 5'-phosphosulfate + Diphosphate | cytosol | 2.7.7.4 | - | -

Genes: k141_36_278, k141_8_34